One subsystem of iJO1366 (dn8-bit/Muacc), a genome-scale metabolic model of Escherichia coli str. K-12 substr. MG1655: 22 reactions and 24 genes.

reaction | equation | compartment | EC | gene rule | PMID
Methionyl-tRNA synthetase | L-Methionine + ATP + tRNA(Met) => AMP + Diphosphate + L-Methionyl-tRNA (Met) | cytoplasm | 6.1.1.10 | metG | -
Methionyl-tRNA formyltransferase | 10-Formyltetrahydrofolate + L-Methionyl-tRNA (Met) => H+ + N-Formylmethionyl-tRNA + 5,6,7,8-Tetrahydrofolate | cytoplasm | 2.1.2.9 | fmt | -
Glutaminyl-tRNA synthetase | ATP + L-Glutamine + tRNA(Gln) => AMP + Diphosphate + L-Glutaminyl-tRNA(Gln) | cytoplasm | 6.1.1.18 | glnS | -
Glycyl-tRNA synthetase | tRNA(Gly) + ATP + Glycine => AMP + Diphosphate + Glycyl-tRNA(Gly) | cytoplasm | 6.1.1.14 | glyS and glyQ | -
Tryptophanyl-tRNA synthetase | ATP + tRNA(Trp) + L-Tryptophan => AMP + Diphosphate + L-Tryptophanyl-tRNA(Trp) | cytoplasm | 6.1.1.2 | trpS | -
Seryl-tRNA synthetase | L-Serine + ATP + tRNA(Ser) => AMP + Diphosphate + L-Seryl-tRNA(Ser) | cytoplasm | 6.1.1.11 | serS | -
Prolyl-tRNA synthetase | ATP + tRNA(Pro) + L-Proline => AMP + Diphosphate + L-Prolyl-tRNA(Pro) | cytoplasm | 6.1.1.15 | proS | -
Threonyl-tRNA synthetase | tRNA(Thr) + ATP + L-Threonine => AMP + Diphosphate + L-Threonyl-tRNA(Thr) | cytoplasm | 6.1.1.3 | thrS | -
Alanyl-tRNA synthetase | ATP + tRNA(Ala) + L-Alanine => AMP + Diphosphate + L-Alanyl-tRNA(Ala) | cytoplasm | 6.1.1.7 | alaS | -
tyrosyl-tRNA synthetase | ATP + L-Tyrosine + tRNA(Tyr) => AMP + Diphosphate + L-Tyrosyl-tRNA(Tyr) | cytoplasm | 6.1.1.1 | tyrS | -
Aspartyl-tRNA synthetase | ATP + L-Aspartate + tRNA(Asp) => AMP + Diphosphate + L-Aspartyl-tRNA(Asp) | cytoplasm | 6.1.1.12 | aspS | -
Cysteinyl-tRNA synthetase | ATP + L-Cysteine + tRNA(Cys) => AMP + Diphosphate + L-Cysteinyl-tRNA(Cys) | cytoplasm | 6.1.1.16 | cysS | -
Valyl-tRNA synthetase | tRNA(Val) + ATP + L-Valine => AMP + Diphosphate + L-Valyl-tRNA(Val) | cytoplasm | 6.1.1.9 | valS | -
Isoleucyl-tRNA synthetase | tRNA(Ile) + L-Isoleucine + ATP => AMP + Diphosphate + L-Isoleucyl-tRNA(Ile) | cytoplasm | 6.1.1.5 | ileS | -
Leucyl-tRNA synthetase | tRNA(Leu) + ATP + L-Leucine => AMP + Diphosphate + L-Leucyl-tRNA(Leu) | cytoplasm | 6.1.1.4 | leuS | -
Seryl-tRNA synthetase (selenocystein) | L-Serine + ATP + tRNA(SeCys) => AMP + Diphosphate + L-Seryl-tRNA(Sec) | cytoplasm | 6.1.1.11 | serS | -
selenocysteine synthase | L-Seryl-tRNA(Sec) + Selenophosphate => L-Selenocysteinyl-tRNA(Sec) + H+ + Phosphate | cytoplasm | 2.9.1.1 | selA | -
Phenylalanyl-tRNA synthetase | ATP + L-Phenylalanine + tRNA(Phe) => AMP + Diphosphate + L-Phenylalanyl-tRNA(Phe) | cytoplasm | 6.1.1.20 | pheT and pheS | -
Lysyl-tRNA synthetase | L-Lysine + ATP + tRNA(Lys) => AMP + Diphosphate + L-Lysine-tRNA (Lys) | cytoplasm | 6.1.1.6 | lysU or lysS | -
Arginyl-tRNA synthetase | tRNA(Arg) + L-Arginine + ATP => AMP + Diphosphate + L-Arginyl-tRNA(Arg) | cytoplasm | 6.1.1.19 | argS | -
Histidyl-tRNA synthetase | tRNA(His) + ATP + L-Histidine => AMP + Diphosphate + L-Histidyl-tRNA(His) | cytoplasm | 6.1.1.21 | hisS | -
Asparaginyl-tRNA synthetase | L-Asparagine + ATP + tRNA(Asn) => AMP + Diphosphate + L-Asparaginyl-tRNA(Asn) | cytoplasm | 6.1.1.22 | asnS | -

Genes: metG, glnS, glyS, glyQ, trpS, serS, proS, thrS, alaS, tyrS, fmt, aspS, cysS, valS, ileS, leuS, pheT, pheS, lysU, lysS, argS, hisS, asnS, selA

Subsystem: tRNA Charging